Biopterin metabolism in Homo sapiens
Subsystem of ecModel_batch (SysBioChalmers/EnzymeConstrained_humanModels), a genome-scale metabolic model of Homo sapiens. It holds 67 reactions and 8 genes.

1. (No1)
   GTP [nucleus] + H2O [nucleus] + 0.0071225 prot_P30793 [extracellular] -> 6-[(1S,2R)-1,2-dihydroxy-3-triphosphooxypropyl]-7,8-dihydropterin [nucleus] + formate [nucleus] + H+ [nucleus]
   Genes: GCH1

2. (No1)
   6-[(1S,2R)-1,2-dihydroxy-3-triphosphooxypropyl]-7,8-dihydropterin [nucleus] + 0.0086806 prot_Q03393 [extracellular] -> 6-pyruvoyltetrahydropterin [nucleus] + triphosphate [nucleus]
   Genes: PTS

3. (No1)
   6-pyruvoyltetrahydropterin [nucleus] + 2 H+ [nucleus] + 2 NADPH [nucleus] + 0.00017253 prot_P35270 [extracellular] -> 2 NADP+ [nucleus] + tetrahydrobiopterin [nucleus]
   Genes: SPR

4. (reversible) (No1)
   6-[(1S,2R)-1,2-dihydroxy-3-triphosphooxypropyl]-7,8-dihydropterin [nucleus] + H2O [nucleus] + 0.0071225 prot_P30793 [extracellular] -> 2,5-diamino-6-(5-triphosphoryl-3,4-trihydroxy-2-oxopentyl)-amino-4-oxopyrimidine [nucleus]
   Genes: GCH1

5. (No1)
   2,5-diamino-6-(5-triphosphoryl-3,4-trihydroxy-2-oxopentyl)-amino-4-oxopyrimidine [nucleus] + 0.0071225 prot_P30793 [extracellular] -> 6-[(1S,2R)-1,2-dihydroxy-3-triphosphooxypropyl]-7,8-dihydropterin [nucleus] + H2O [nucleus]
   Genes: GCH1

6. (No1)
   2,5-diamino-6-(5-triphosphoryl-3,4-trihydroxy-2-oxopentyl)-amino-4-oxopyrimidine [nucleus] + 0.0071225 prot_P30793 [extracellular] -> 2,5-diaminopyrimidine nucleoside triphosphate [nucleus]
   Genes: GCH1

7. (No1)
   2,5-diaminopyrimidine nucleoside triphosphate [nucleus] + formate [nucleus] + H+ [nucleus] + 0.0071225 prot_P30793 [extracellular] -> formamidopyrimidine nucleoside triphosphate [nucleus] + H2O [nucleus]
   Genes: GCH1

8. (reversible) (No1)
   formamidopyrimidine nucleoside triphosphate [nucleus] + H2O [nucleus] + 0.0071225 prot_P30793 [extracellular] -> 2,5-diaminopyrimidine nucleoside triphosphate [nucleus] + formate [nucleus] + H+ [nucleus]
   Genes: GCH1

9. (reversible) (No1)
   2,5-diaminopyrimidine nucleoside triphosphate [nucleus] + 0.0071225 prot_P30793 [extracellular] -> 2,5-diamino-6-(5-triphosphoryl-3,4-trihydroxy-2-oxopentyl)-amino-4-oxopyrimidine [nucleus]
   Genes: GCH1

10. (No1)
   GTP [nucleus] + H2O [nucleus] + 0.0071225 prot_P30793 [extracellular] -> formamidopyrimidine nucleoside triphosphate [nucleus]
   Genes: GCH1

11. (No1)
   GTP [cytosol] + H2O [cytosol] + 0.0071225 prot_P30793 [extracellular] -> 6-[(1S,2R)-1,2-dihydroxy-3-triphosphooxypropyl]-7,8-dihydropterin [cytosol] + formate [cytosol] + H+ [cytosol]
   Genes: GCH1

12. (No1)
   6-[(1S,2R)-1,2-dihydroxy-3-triphosphooxypropyl]-7,8-dihydropterin [cytosol] + 0.0086806 prot_Q03393 [extracellular] -> 6-pyruvoyltetrahydropterin [cytosol] + triphosphate [cytosol]
   Genes: PTS

13. (No1)
   6-pyruvoyltetrahydropterin [cytosol] + 2 H+ [cytosol] + 2 NADPH [cytosol] + 0.00017253 prot_P35270 [extracellular] -> 2 NADP+ [cytosol] + tetrahydrobiopterin [cytosol]
   Genes: SPR

14. L-Tryptophan, Tetrahydrobiopterin:Oxygen Oxidoreductase (5-Hydroxylating) (arm)
   O2 + tetrahydrobiopterin + tryptophan -> pmet_r0403  (cytosol)
   Genes: TPH1 or TPH2

15. L-Tryptophan, Tetrahydrobiopterin:Oxygen Oxidoreductase (5-Hydroxylating) (No1)
   4.1275e-05 prot_P17752 [extracellular] + pmet_r0403 [cytosol] -> 5-hydroxy-L-tryptophan [cytosol] + dihydrobiopterin [cytosol] + H2O [cytosol]
   Genes: TPH1

16. HMR_8740
   5-methyl-THF + dihydrobiopterin -> 5,10-methylene-THF + H+ + tetrahydrobiopterin  (cytosol)

17. (reversible) (No1)
   2 NADP+ [cytosol] + tetrahydrobiopterin [cytosol] + 0.00017253 prot_P35270 [extracellular] -> 6-pyruvoyltetrahydropterin [cytosol] + 2 H+ [cytosol] + 2 NADPH [cytosol]
   Genes: SPR

18. (No1)
   6-pyruvoyltetrahydropterin [cytosol] + H+ [cytosol] + NADPH [cytosol] + 0.00017253 prot_P35270 [extracellular] -> 6-lactoyl-5,6,7,8-tetrahydropterin [cytosol] + NADP+ [cytosol]
   Genes: SPR

19. (No1)
   6-lactoyl-5,6,7,8-tetrahydropterin [cytosol] + H+ [cytosol] + NADPH [cytosol] + 0.00017253 prot_P35270 [extracellular] -> NADP+ [cytosol] + tetrahydrobiopterin [cytosol]
   Genes: SPR

20. (reversible) (No1)
   NADP+ [cytosol] + tetrahydrobiopterin [cytosol] + 1.3889e-06 prot_P09417 [extracellular] -> dihydrobiopterin [cytosol] + H+ [cytosol] + NADPH [cytosol]
   Genes: QDPR

21. (No1)
   dihydrobiopterin [cytosol] + H+ [cytosol] + NADPH [cytosol] + 1.3889e-05 prot_P09417 [extracellular] -> NADP+ [cytosol] + tetrahydrobiopterin [cytosol]
   Genes: QDPR

22. L-Tryptophan, Tetrahydrobiopterin:Oxygen Oxidoreductase (5-Hydroxylating) (No2)
   4.1275e-05 prot_Q8IWU9 [extracellular] + pmet_r0403 [cytosol] -> 5-hydroxy-L-tryptophan [cytosol] + dihydrobiopterin [cytosol] + H2O [cytosol]
   Genes: TPH2

23. (reversible) (No1)
   6-[(1S,2R)-1,2-dihydroxy-3-triphosphooxypropyl]-7,8-dihydropterin [cytosol] + H2O [cytosol] + 0.0071225 prot_P30793 [extracellular] -> 2,5-diamino-6-(5-triphosphoryl-3,4-trihydroxy-2-oxopentyl)-amino-4-oxopyrimidine [cytosol]
   Genes: GCH1

24. (No1)
   2,5-diamino-6-(5-triphosphoryl-3,4-trihydroxy-2-oxopentyl)-amino-4-oxopyrimidine [cytosol] + 0.0071225 prot_P30793 [extracellular] -> 6-[(1S,2R)-1,2-dihydroxy-3-triphosphooxypropyl]-7,8-dihydropterin [cytosol] + H2O [cytosol]
   Genes: GCH1

25. (No1)
   2,5-diamino-6-(5-triphosphoryl-3,4-trihydroxy-2-oxopentyl)-amino-4-oxopyrimidine [cytosol] + 0.0071225 prot_P30793 [extracellular] -> 2,5-diaminopyrimidine nucleoside triphosphate [cytosol]
   Genes: GCH1

26. (No1)
   2,5-diaminopyrimidine nucleoside triphosphate [cytosol] + formate [cytosol] + H+ [cytosol] + 0.0071225 prot_P30793 [extracellular] -> formamidopyrimidine nucleoside triphosphate [cytosol] + H2O [cytosol]
   Genes: GCH1

27. (reversible) (No1)
   formamidopyrimidine nucleoside triphosphate [cytosol] + H2O [cytosol] + 0.0071225 prot_P30793 [extracellular] -> 2,5-diaminopyrimidine nucleoside triphosphate [cytosol] + formate [cytosol] + H+ [cytosol]
   Genes: GCH1

28. (reversible) (No1)
   2,5-diaminopyrimidine nucleoside triphosphate [cytosol] + 0.0071225 prot_P30793 [extracellular] -> 2,5-diamino-6-(5-triphosphoryl-3,4-trihydroxy-2-oxopentyl)-amino-4-oxopyrimidine [cytosol]
   Genes: GCH1

29. (arm)
   4alpha-hydroxytetrahydrobiopterin -> pmet_HMR_4539  (cytosol)
   Genes: PCBD2 or PCBD1

30. (No1)
   pmet_HMR_4539 [cytosol] + 1.1574e-05 prot_Q9H0N5 [extracellular] -> H2O [cytosol] + O2-4a-cyclic-tetrahydrobiopterin [cytosol]
   Genes: PCBD2

31. (arm)
   O2-4a-cyclic-tetrahydrobiopterin -> pmet_HMR_4541  (cytosol)
   Genes: PCBD2 or PCBD1

32. (No1)
   1.1574e-05 prot_Q9H0N5 [extracellular] + pmet_HMR_4541 [cytosol] -> quinonoid dihydrobiopterin [cytosol]
   Genes: PCBD2

33. (reversible) (arm)
   quinonoid dihydrobiopterin -> pmet_HMR_4541_REV  (cytosol)
   Genes: PCBD2 or PCBD1

34. (reversible) (No1)
   1.1574e-05 prot_Q9H0N5 [extracellular] + pmet_HMR_4541_REV [cytosol] -> O2-4a-cyclic-tetrahydrobiopterin [cytosol]
   Genes: PCBD2

35. (reversible) (arm)
   H2O + O2-4a-cyclic-tetrahydrobiopterin -> pmet_HMR_4539_REV  (cytosol)
   Genes: PCBD2 or PCBD1

36. (reversible) (No1)
   1.1574e-05 prot_Q9H0N5 [extracellular] + pmet_HMR_4539_REV [cytosol] -> 4alpha-hydroxytetrahydrobiopterin [cytosol]
   Genes: PCBD2

37. (arm)
   4alpha-hydroxytetrahydrobiopterin -> pmet_HMR_4543  (cytosol)
   Genes: PCBD2 or PCBD1

38. (No1)
   1.1574e-05 prot_Q9H0N5 [extracellular] + pmet_HMR_4543 [cytosol] -> H2O [cytosol] + quinonoid dihydrobiopterin [cytosol]
   Genes: PCBD2

39. (reversible) (arm)
   H2O + quinonoid dihydrobiopterin -> pmet_HMR_4543_REV  (cytosol)
   Genes: PCBD2 or PCBD1

40. (reversible) (No1)
   1.1574e-05 prot_Q9H0N5 [extracellular] + pmet_HMR_4543_REV [cytosol] -> 4alpha-hydroxytetrahydrobiopterin [cytosol]
   Genes: PCBD2

41. (arm)
   4alpha-hydroxytetrahydrobiopterin -> pmet_HMR_8538  (cytosol)
   Genes: PCBD2 or PCBD1

42. (No1)
   1.1574e-05 prot_Q9H0N5 [extracellular] + pmet_HMR_8538 [cytosol] -> dihydrobiopterin [cytosol] + H2O [cytosol]
   Genes: PCBD2

43. (No2)
   1.1574e-05 prot_P61457 [extracellular] + pmet_HMR_8538 [cytosol] -> dihydrobiopterin [cytosol] + H2O [cytosol]
   Genes: PCBD1

44. (reversible) (No2)
   1.1574e-05 prot_P61457 [extracellular] + pmet_HMR_4543_REV [cytosol] -> 4alpha-hydroxytetrahydrobiopterin [cytosol]
   Genes: PCBD1

45. (No2)
   1.1574e-05 prot_P61457 [extracellular] + pmet_HMR_4543 [cytosol] -> H2O [cytosol] + quinonoid dihydrobiopterin [cytosol]
   Genes: PCBD1

46. (reversible) (No2)
   1.1574e-05 prot_P61457 [extracellular] + pmet_HMR_4539_REV [cytosol] -> 4alpha-hydroxytetrahydrobiopterin [cytosol]
   Genes: PCBD1

47. (reversible) (No2)
   1.1574e-05 prot_P61457 [extracellular] + pmet_HMR_4541_REV [cytosol] -> O2-4a-cyclic-tetrahydrobiopterin [cytosol]
   Genes: PCBD1

48. (No2)
   1.1574e-05 prot_P61457 [extracellular] + pmet_HMR_4541 [cytosol] -> quinonoid dihydrobiopterin [cytosol]
   Genes: PCBD1

49. (No2)
   pmet_HMR_4539 [cytosol] + 1.1574e-05 prot_P61457 [extracellular] -> H2O [cytosol] + O2-4a-cyclic-tetrahydrobiopterin [cytosol]
   Genes: PCBD1

50. (arm)
   4alpha-hydroxytetrahydrobiopterin -> pmet_HMR_4540  (nucleus)
   Genes: PCBD2 or PCBD1

51. (No1)
   1.1574e-05 prot_Q9H0N5 [extracellular] + pmet_HMR_4540 [nucleus] -> H2O [nucleus] + O2-4a-cyclic-tetrahydrobiopterin [nucleus]
   Genes: PCBD2

52. (arm)
   O2-4a-cyclic-tetrahydrobiopterin -> pmet_HMR_4542  (nucleus)
   Genes: PCBD2 or PCBD1

53. (No1)
   1.1574e-05 prot_Q9H0N5 [extracellular] + pmet_HMR_4542 [nucleus] -> quinonoid dihydrobiopterin [nucleus]
   Genes: PCBD2

54. (reversible) (arm)
   quinonoid dihydrobiopterin -> pmet_HMR_4542_REV  (nucleus)
   Genes: PCBD2 or PCBD1

55. (reversible) (No1)
   1.1574e-05 prot_Q9H0N5 [extracellular] + pmet_HMR_4542_REV [nucleus] -> O2-4a-cyclic-tetrahydrobiopterin [nucleus]
   Genes: PCBD2

56. (reversible) (arm)
   H2O + O2-4a-cyclic-tetrahydrobiopterin -> pmet_HMR_4540_REV  (nucleus)
   Genes: PCBD2 or PCBD1

57. (reversible) (No1)
   1.1574e-05 prot_Q9H0N5 [extracellular] + pmet_HMR_4540_REV [nucleus] -> 4alpha-hydroxytetrahydrobiopterin [nucleus]
   Genes: PCBD2

58. (arm)
   4alpha-hydroxytetrahydrobiopterin -> pmet_HMR_4544  (nucleus)
   Genes: PCBD2 or PCBD1

59. (No1)
   1.1574e-05 prot_Q9H0N5 [extracellular] + pmet_HMR_4544 [nucleus] -> H2O [nucleus] + quinonoid dihydrobiopterin [nucleus]
   Genes: PCBD2

60. (reversible) (arm)
   H2O + quinonoid dihydrobiopterin -> pmet_HMR_4544_REV  (nucleus)
   Genes: PCBD2 or PCBD1

61. (reversible) (No1)
   1.1574e-05 prot_Q9H0N5 [extracellular] + pmet_HMR_4544_REV [nucleus] -> 4alpha-hydroxytetrahydrobiopterin [nucleus]
   Genes: PCBD2

62. (reversible) (No2)
   1.1574e-05 prot_P61457 [extracellular] + pmet_HMR_4544_REV [nucleus] -> 4alpha-hydroxytetrahydrobiopterin [nucleus]
   Genes: PCBD1

63. (No2)
   1.1574e-05 prot_P61457 [extracellular] + pmet_HMR_4544 [nucleus] -> H2O [nucleus] + quinonoid dihydrobiopterin [nucleus]
   Genes: PCBD1

64. (reversible) (No2)
   1.1574e-05 prot_P61457 [extracellular] + pmet_HMR_4540_REV [nucleus] -> 4alpha-hydroxytetrahydrobiopterin [nucleus]
   Genes: PCBD1

65. (reversible) (No2)
   1.1574e-05 prot_P61457 [extracellular] + pmet_HMR_4542_REV [nucleus] -> O2-4a-cyclic-tetrahydrobiopterin [nucleus]
   Genes: PCBD1

66. (No2)
   1.1574e-05 prot_P61457 [extracellular] + pmet_HMR_4542 [nucleus] -> quinonoid dihydrobiopterin [nucleus]
   Genes: PCBD1

67. (No2)
   1.1574e-05 prot_P61457 [extracellular] + pmet_HMR_4540 [nucleus] -> H2O [nucleus] + O2-4a-cyclic-tetrahydrobiopterin [nucleus]
   Genes: PCBD1